# Cardiolipin Biosynthesis CL(8:0/8:0/11:0/20:0) (SMP0288326)

Organism: Homo sapiens
Category: Metabolite Pathway / Metabolic

## Summary
Cardiolipin (CL) is an important component of the inner mitochondrial membrane where it constitutes about 20% of the total lipid composition. It is essential for the optimal function of numerous enzymes that are involved in mitochondrial energy metabolism (Wikipedia). Cardiolipin biosynthesis occurs mainly in the mitochondria, but there also exists an alternative synthesis route for CDP-diacylglycerol that takes place in the endoplasmic reticulum. This second route may supplement this pathway. All membrane-localized enzymes are coloured dark green in the image. First, dihydroxyacetone phosphate (or glycerone phosphate) from glycolysis is used by the cytosolic enzyme glycerol-3-phosphate dehydrogenase [NAD(+)] to synthesize sn-glycerol 3-phosphate. Second, the mitochondrial outer membrane enzyme glycerol-3-phosphate acyltransferase esterifies an acyl-group to the sn-1 position of sn-glycerol 3-phosphate to form 1-acyl-sn-glycerol 3-phosphate (lysophosphatidic acid or LPA). Third, the enzyme 1-acyl-sn-glycerol-3-phosphate acyltransferase converts LPA into phosphatidic acid (PA or 1,2-diacyl-sn-glycerol 3-phosphate) by esterifying an acyl-group to the sn-2 position of the glycerol backbone. PA is then transferred to the inner mitochondrial membrane to continue cardiolipin synthesis. Fourth, magnesium-dependent phosphatidate cytidylyltransferase catalyzes the conversion of PA into CDP-diacylglycerol. Fifth, CDP-diacylglycerol--glycerol-3-phosphate 3-phosphatidyltransferase synthesizes phosphatidylglycerophosphate (PGP). Sixth, phosphatidylglycerophosphatase and protein-tyrosine phosphatase dephosphorylates PGP to form phosphatidylglycerol (PG). Last, cardiolipin synthase catalyzes the synthesis of cardiolipin by transferring a phosphatidyl group from a second CDP-diacylglycerol to PG. It requires a divalent metal cation cofactor.

## Reactions among these elements
1. Dihydroxyacetone phosphate + NADH => Glycerol 3-phosphate + NAD; enzyme: Glycerol-3-phosphate dehydrogenase [NAD(+)], cytoplasmic (GPD1)
2. Octanoyl-CoA + Glycerol 3-phosphate => Coenzyme A + LysoPA(8:0/0:0); enzyme: Glycerol-3-phosphate acyltransferase (GPAM)
3. LysoPA(8:0/0:0) + Octanoyl-CoA => Coenzyme A + PA(8:0/8:0); enzyme: 1-Acyl-sn-glycerol-3-phosphate acyltransferase epsilon

## Proteins
Glycerol-3-phosphate dehydrogenase [NAD(+)], cytoplasmic (GPD1, P21695); 1-Acyl-sn-glycerol-3-phosphate acyltransferase epsilon (AGPAT5, Q9NUQ2); Phosphatidate cytidylyltransferase 2 (CDS2, O95674); CDP-diacylglycerol--glycerol-3-phosphate 3-phosphatidyltransferase, mitochondrial (PGS1, Q32NB8); Phosphatidylglycerophosphatase and protein-tyrosine phosphatase 1 (PTPMT1, Q8WUK0); Cardiolipin synthase (CRLS1, Q9UJA2); Glycerol-3-phosphate acyltransferase

## Genes in the diagram
GPAM

## Metabolites
Coenzyme A; Cytidine monophosphate; Cytidine triphosphate; Dihydroxyacetone phosphate; Glycerol 3-phosphate; Hydrogen Ion; LysoPA(8:0/0:0); NAD; NADH; Octanoyl-CoA; PA(8:0/8:0); PG(16:0/16:0); Phosphate; Pyrophosphate; Water

## References
PMID 16678169, PMID 21173190, PMID 22409430, PMID 18238778, PMID 24549054, PMID 7772607, PMID 14702039, PMID 17974005